# Cardiolipin Biosynthesis CL(10:0/18:1(11Z)/18:1(11Z)/20:1(11Z)) (PW005693)

Organism: Saccharomyces cerevisiae S288C
Source: YMDB

## Proteins
Probable 1-acyl-sn-glycerol-3-phosphate acyltransferase (SLC1, YDL052C, P33333); Glycerol-3-phosphate O-acyltransferase 1 (GPT1, YBL011W, P32784); Glycerol-3-phosphate O-acyltransferase 2 (GPT2, YKR067W, P36148); Lysophospholipid acyltransferase (ALE1, YOR175C, Q08548); CDP-diacylglycerol--glycerol-3-phosphate 3-phosphatidyltransferase (PGS1, YCL004W, P25578); Phosphatidate cytidylyltransferase (CDS1, YBR029C, P38221); Cardiolipin synthase (CRD1, YDL142C, Q07560); Lipase 5 (TGL5, YOR081C, Q12043); Lipase 4 (TGL4, YKR089C, P36165); Phosphatidylglycerophosphatase GEP4, mitochondrial (GEP4, YHR100C, P38812); Taz1p (N1NWI7); Cld1p (N1P9W4); Mitochondrial distribution and morphology protein 35 (MDM35, YKL053C-A, O60200); Mitochondrial distribution and morphology protein 10 (MDM10, YAL010C, P18409); Maintenance of mitochondrial morphology protein 1 (MMM1, YLL006W, P41800); Mitochondrial distribution and morphology protein 34 (MDM34, YGL219C, P53083); Phosphatidate cytidylyltransferase, mitochondrial (TAM41, YGR046W, P53230); Protein UPS1, mitochondrial (UPS1, YLR193C, Q05776); Lysophosphatidic acid:oleoyl-CoA acyltransferase 1 (LOA1, YPR139C, Q06508); Mitochondrial distribution and morphology protein 12 (MDM12, YOL009C, Q92328)

## Metabolites
Coenzyme A; Glycerol 3-phosphate; Pyrophosphate; LPA(16:0/0:0); Cytidine triphosphate; Palmityl-CoA; Dihydroxyacetone phosphate; Cytidine monophosphate; NADPH; NADP; hexadec-2-enoyl-CoA; palmitoyl-CoA; hydron; water; phosphate; PA(16:0/16:1(9Z)); CL(10:0/18:1(11Z)/18:1(11Z)/20:1(11Z)); 1-MLCL(0:0/16:0/16:0/16:0); 2-MLCL(16:0/16:0/16:0/0:0); CDP-DG(10:0/18:1(11Z)); CDP-DG(18:1(11Z)/20:1(11Z)); PA(10:0/18:1(11Z)); PGP(16:0/16:0); PG(16:0/16:0); Glycerone phosphate

## Reactions of these enzymes among the pathway's metabolites
1. PA(10:0/18:1(11Z)) + Hydrogen Ion + Cytidine triphosphate => Pyrophosphate + CDP-DG(10:0/18:1(11Z)); enzyme: Phosphatidate cytidylyltransferase (CDS1), Phosphatidate cytidylyltransferase, mitochondrial (TAM41)
2. CDP-DG(10:0/18:1(11Z)) + Glycerol 3-phosphate => PGP(16:0/16:0) + Hydrogen Ion + Cytidine monophosphate; enzyme: CDP-diacylglycerol--glycerol-3-phosphate 3-phosphatidyltransferase (PGS1)
3. PGP(16:0/16:0) + water => phosphate + PG(16:0/16:0); enzyme: Phosphatidylglycerophosphatase GEP4, mitochondrial (GEP4)
4. PG(16:0/16:0) + CDP-DG(18:1(11Z)/20:1(11Z)) => Cytidine monophosphate + Hydrogen Ion + CL(10:0/18:1(11Z)/18:1(11Z)/20:1(11Z)); enzyme: Cardiolipin synthase (CRD1)
5. CL(10:0/18:1(11Z)/18:1(11Z)/20:1(11Z)) => 1-MLCL(0:0/16:0/16:0/16:0); enzyme: Cld1p (N1P9W4)
6. 2-MLCL(16:0/16:0/16:0/0:0) => CL(10:0/18:1(11Z)/18:1(11Z)/20:1(11Z)); enzyme: Taz1p (N1NWI7)